One subsystem of KBase model GCF_000328625.1, a genome-scale metabolic model of Halobacteroides halobius DSM 5150: 10 reactions and 11 genes.
The model file names no subsystems; reactions are grouped by the subsystem or pathway that their identifiers have in BiGG, VMH, KEGG or MetaCyc, so a group may be only a fragment of its pathway.

reaction | equation | compartment | EC | gene rule | PMID
phosphoenolpyruvate:D-arabinose-5-phosphate C-(1-carboxyvinyl)transferase (phosphate-hydrolysing, 2-carboxy-2-oxoethyl-forming) | H2O + Phosphoenolpyruvate + D-Arabinose5-phosphate => Phosphate + 3-Deoxy-D-manno-octulosonate8-phosphate | cytosol | 2.5.1.55, 4.1.2.16 | HALHA_RS11840 | -
3-Deoxy-D-manno-octulosonate-8-phosphate 8-phosphohydrolase | H2O + 3-Deoxy-D-manno-octulosonate8-phosphate => Phosphate + KDO | cytosol | 3.1.3.45 | HALHA_RS11830 | -
CTP:3-deoxy-D-manno-octulosonate cytidylyltransferase | CTP + KDO => PPi + H+ + CMP-KDO | cytosol | 2.7.7.38 | HALHA_RS11845 | -
D-glycero-beta-D-manno-heptose 1,7-bisphosphate 7-phosphohydrolase | H2O + D-Glycero-D-manno-heptose1-7-bisphosphate => Phosphate + D-Glycero-D-manno-heptose1-phosphate | cytosol | 3.1.3.82 | HALHA_RS11210 and HALHA_RS08035 | -
Endotoxin Synthesis (lauroyl transferase) | kdo2-lipid iva + Dodecanoyl-ACP => Lauroyl-KDO2-lipid IV(A) + ACP | cytosol | 2.3.1.-, 2.3.1.241 | HALHA_RS11825 | -
(R)-3-Hydroxytetradecanoly-[acyl-carrier-protein]:UDP-N-acetyl-glucosamine 3-O-(3-hydroxytetradecanoyl)transferase | UDP-N-acetylglucosamine + H+ + HMA => UDP-3-O-(beta-hydroxymyristoyl)-N-acetylglucosamine + ACP | cytosol | 2.3.1.129 | HALHA_RS11875 | -
UDP-3-O-[(3R)-3-hydroxymyristoyl]-N-acetylglucosamine amidohydrolase | H2O + UDP-3-O-(beta-hydroxymyristoyl)-N-acetylglucosamine <=> Acetate + UDP-3-O-(beta-hydroxymyristoyl)-D-glucosamine | cytosol | 3.5.1.108 | HALHA_RS11885 | -
(3R)-3-hydroxymyristoyl-[acyl-carrier protein]:UDP-3-O-[(3R)-3-hydroxymyristoyl]-alpha-D-glucosamine N-acetyltransferase | UDP-3-O-(beta-hydroxymyristoyl)-D-glucosamine + HMA => UDP-2,3-bis(3-hydroxytetradecanoyl)glucosamine + ACP | cytosol | 2.3.1.191 | HALHA_RS11945 | -
UDP-2,3-bis(3-hydroxytetradecanoyl)glucosamine:2,3-bis-(3-hydroxytetradecanoyl)-alpha-D-glucosaminyl-1-phosphate 2,3-bis(3-hydroxytetradecanoyl)-glucosaminyltransferase | UDP-2,3-bis(3-hydroxytetradecanoyl)glucosamine + Lipid X <=> UDP + Lipid A disaccharide | cytosol | 2.4.1.182 | HALHA_RS11865 | -
ATP:2,3,2',3'-tetrakis(3-hydroxytetradecanoyl)-D-glucosaminyl-beta-D-1,6-glucosaminyl-alpha-phosphate 4-O'-phosphotransferase | ATP + Lipid A disaccharide <=> ADP + H+ + Lipid IV(A) | cytosol | 2.7.1.130 | HALHA_RS11850 | -

Subsystem: Lipopolysaccharide biosynthesis